Gut microbiome atlas model msp_1193: Aminoacyl-tRNA biosynthesis
Organism: Dialister pneumosintes (metagenomic species pangenome msp_1193)
17 reactions.
The model file names no subsystems; reactions are grouped by the subsystem or pathway that their identifiers have in BiGG, VMH, KEGG or MetaCyc, so a group may be only a fragment of its pathway.

1. L-Tyrosine:tRNA(Tyr) ligase (AMP-forming) (rxn06280), EC 6.1.1.1
   ATP + H+ + L-Tyrosine + tRNA(Tyr) -> PPi + AMP + L-Tyrosyl-tRNA(Tyr)  (cytosol)

2. L-Alanine:tRNA(Ala) ligase (AMP-forming) (rxn06300), EC 6.1.1.7
   ATP + L-Alanine + H+ + tRNA(Ala) -> PPi + AMP + L-Alanyl-tRNA  (cytosol)

3. L-Arginine:tRNA(Arg) ligase (AMP-forming) (rxn06432), EC 6.1.1.19
   ATP + L-Arginine + H+ + tRNA(Arg) -> PPi + AMP + L-Arginyl-tRNA  (cytosol)

4. L-Cysteine:tRNA(Cys) ligase (AMP-forming) (rxn06435), EC 6.1.1.16
   ATP + H+ + L-Cysteine + tRNA(Cys) -> PPi + AMP + L-Cysteinyl-tRNA(Cys)  (cytosol)

5. L-Glutamine:tRNA(Gln) ligase (AMP-forming) (rxn06437), EC 6.1.1.18
   ATP + L-Glutamine + H+ + tRNA(Gln) -> PPi + AMP + Gln-tRNA(Gln)  (cytosol)

6. Glycine:tRNA(Gly) ligase (AMP-forming) (rxn06438), EC 6.1.1.14
   ATP + Glycine + H+ + tRNA(Gly) -> PPi + AMP + Glycyl-tRNA(Gly)  (cytosol)

7. L-Histidine:tRNA(His) ligase (AMP-forming) (rxn06439), EC 6.1.1.21
   ATP + H+ + L-Histidine + tRNA(His) -> PPi + AMP + L-Histidyl-tRNA(His)  (cytosol)

8. L-Isoleucine:tRNA(Ile) ligase (AMP-forming) (rxn06440), EC 6.1.1.5
   ATP + H+ + L-Isoleucine + tRNA(Ile) -> PPi + AMP + L-Isoleucyl-tRNA(Ile)  (cytosol)

9. L-Leucine:tRNA(Leu) ligase (AMP-forming) (rxn06441), EC 6.1.1.4
   ATP + H+ + L-Leucine + tRNA(Leu) -> PPi + AMP + L-Leucyl-tRNA  (cytosol)

10. L-Methionine:tRNAMet ligase (AMP-forming) (rxn06443), EC 6.1.1.10
   ATP + L-Methionine + H+ + tRNA(Met) -> PPi + AMP + L-Methionyl-tRNA  (cytosol)

11. L-Phenylalanine:tRNA(Ala) ligase (AMP-forming) (rxn06444), EC 6.1.1.20
   ATP + L-Phenylalanine + H+ + tRNA(Phe) -> PPi + AMP + L-Phenylalanyl-tRNA(Phe)  (cytosol)

12. L-Proline:tRNA(Pro) ligase (AMP-forming) (rxn06445), EC 6.1.1.15
   ATP + H+ + L-Proline + tRNA(Pro) -> PPi + AMP + L-Prolyl-tRNA(Pro)  (cytosol)

13. L-Serine:tRNA(Ser) ligase (AMP-forming) (rxn06446), EC 6.1.1.11
   ATP + L-Serine + tRNA(Ser) -> PPi + AMP + L-Seryl-tRNA(Ser)  (cytosol)

14. L-Threonine:tRNA(Thr) ligase (AMP-forming) (rxn06447), EC 6.1.1.3
   ATP + L-Threonine + tRNA(Thr) -> PPi + AMP + L-Threonyl-tRNA(Thr)  (cytosol)

15. L-Tryptophan -tRNA(Trp) ligase (AMP-forming) (rxn06448), EC 6.1.1.2
   ATP + L-Tryptophan + H+ + tRNA(Trp) -> PPi + AMP + L-Tryptophanyl-tRNA(Trp)  (cytosol)

16. L-Valine:tRNAVal ligase (AMP-forming) (rxn06449), EC 6.1.1.9
   ATP + H+ + L-Valine + tRNA(Val) -> PPi + AMP + L-Valyl-tRNA(Val)  (cytosol)

17. L-Aspartate:tRNA(Asp) ligase (AMP-forming) (rxn06936), EC 6.1.1.12, 6.1.1.23
   ATP + L-Aspartate + H+ + tRNA(Asp) -> PPi + AMP + L-Aspartyl-tRNA(Asp)  (cytosol)